EMBL GEMs Escherichia coli O83 H1 str NRG 857C: Nucleotide Salvage Pathway
Organism: Escherichia coli O83 H1 str NRG 857C
145 reactions and 104 genes.
The model file names no subsystems; reactions are grouped by the subsystem or pathway that their identifiers have in BiGG, VMH, KEGG or MetaCyc, so a group may be only a fragment of its pathway.

reaction | equation | compartment | EC | gene rule | PMID
2',3'-cyclic-nucleotide phosphodiesterase (UMP) (periplasm) | 2',3'-Cyclic UMP + H2O -> 3'-UMP + H+ | periplasm | 3.1.4.16 | YP_006122631.1 | -
3'-nucleotidase (UMP) (periplasm) | 3'-UMP + H2O -> Phosphate + Uridine | periplasm | 3.1.3.6 | YP_006122631.1 | -
2',3'-cyclic-nucleotide phosphodiesterase (CMP) (periplasm) | 2',3'-Cyclic CMP + H2O -> 3'-cmp + H+ | periplasm | 3.1.4.16 | YP_006122631.1 | -
3'-nucleotidase (CMP) (periplasm) | 3'-cmp + H2O -> Cytidine + Phosphate | periplasm | 3.1.3.6 | YP_006122631.1 | -
2',3'-cyclic-nucleotide phosphodiesterase (AMP) (periplasm) | 2',3'-Cyclic AMP + H2O -> 3'-AMP + H+ | periplasm | 3.1.4.16 | YP_006122631.1 | -
3'-nucleotidase (AMP) (periplasm) | 3'-AMP + H2O -> Adenosine + Phosphate | periplasm | 3.1.3.6 | YP_006122631.1 | -
2',3'-cyclic-nucleotide phosphodiesterase (GMP) (periplasm) | 2',3'-Cyclic GMP + H2O -> 3'-GMP + H+ | periplasm | 3.1.4.16 | YP_006122631.1 | -
3'-nucleotidase (GMP) (periplasm) | 3'-GMP + H2O -> Guanosine + Phosphate | periplasm | 3.1.3.6 | YP_006122631.1 | -
Adenylate kinase | AMP + ATP <-> 2 ADP | cytosol | 2.7.4.3 | YP_006118812.1 | -
Adentylate kinase (GTP) | AMP + GTP <-> ADP + GDP | cytosol | 2.7.4.4 | YP_006118812.1 | -
Adenylate cyclase | ATP -> CAMP + Diphosphate | cytosol | 4.6.1.1 | YP_006122120.1 | -
3',5'-cyclic-nucleotide phosphodiesterase | CAMP + H2O -> AMP + H+ | cytosol | 3.1.4.53 | YP_006119829.1 or YP_006120557.1 or YP_006121363.1 or YP_006122408.1 | -
ADPribose diphosphatase | ADPribose + H2O -> AMP + 2 H+ + Alpha-D-Ribose 5-phosphate | cytosol | 3.6.1.13 | YP_006121365.1 or YP_006121706.1 | -
AMP nucleosidase | AMP + H2O -> Adenine + Alpha-D-Ribose 5-phosphate | cytosol | 3.2.2.4 | YP_006120343.1 | -
Adenine deaminase | Adenine + H+ + H2O -> Hypoxanthine + Ammonium | cytosol | 3.5.4.2 | YP_006121997.1 | -
Hypoxanthine dehydrogenase | H2O + Hypoxanthine + NAD+ -> H+ + NADH + Xanthine | cytosol | 1.17.1.4 | YP_006121169.1 or (YP_006121160.1 and YP_006121161.1 and YP_006121162.1) | -
Purine-nucleoside phosphorylase (Xanthosine) | Phosphate + Xanthosine <-> Alpha-D-Ribose 1-phosphate + Xanthine | cytosol | 2.4.2.1 | YP_006120763.1 or YP_006122775.1 | -
Purine-nucleoside phosphorylase (Adenosine) | Adenosine + Phosphate <-> Adenine + Alpha-D-Ribose 1-phosphate | cytosol | 2.4.2.1 | YP_006120763.1 or YP_006122775.1 | -
Adenine phosphoribosyltransferase | Adenine + 5-Phospho-alpha-D-ribose 1-diphosphate -> AMP + Diphosphate | cytosol | 2.4.2.8 | YP_006118807.1 | -
Purine-nucleoside phosphorylase (Deoxyadenosine) | Deoxyadenosine + Phosphate <-> 2-Deoxy-D-ribose 1-phosphate + Adenine | cytosol | 2.4.2.1 | YP_006120763.1 or YP_006122775.1 | -
Deoxyuridine phosphorylase | Deoxyuridine + Phosphate <-> 2-Deoxy-D-ribose 1-phosphate + Uracil | cytosol | 2.4.2.4 | YP_006122773.1 or YP_006122775.1 | -
Purine-nucleoside phosphorylase (Deoxyguanosine) | Deoxyguanosine + Phosphate <-> 2-Deoxy-D-ribose 1-phosphate + Guanine | cytosol | 2.4.2.4 | YP_006120763.1 or YP_006122775.1 | -
Purine-nucleoside phosphorylase (Deoxyinosine) | Deoxyinosine + Phosphate <-> 2-Deoxy-D-ribose 1-phosphate + Hypoxanthine | cytosol | 2.4.2.4 | YP_006120763.1 or YP_006122775.1 | -
Thymidine phosphorylase | Phosphate + Thymidine <-> 2-Deoxy-D-ribose 1-phosphate + Thymine | cytosol | 2.4.2.4 | YP_006122773.1 | -
Hypoxanthine phosphoribosyltransferase (Hypoxanthine) | Hypoxanthine + 5-Phospho-alpha-D-ribose 1-diphosphate -> IMP + Diphosphate | cytosol | 2.4.2.8 | YP_006118496.1 or YP_006118623.1 | -
5'-nucleotidase (IMP) | H2O + IMP -> Inosine + Phosphate | cytosol | 3.1.3.5 | YP_006118818.1 or YP_006121037.1 | -
Inosine hydrolase | H2O + Inosine -> Hypoxanthine + D-Ribose | cytosol | 3.2.2.8 | YP_006118394.1 | -
Purine-nucleoside phosphorylase (Inosine) | Inosine + Phosphate <-> Hypoxanthine + Alpha-D-Ribose 1-phosphate | cytosol | 2.4.2.15 | YP_006120763.1 or YP_006122775.1 | -
Purine-nucleoside phosphorylase (Guanosine) | Guanosine + Phosphate <-> Guanine + Alpha-D-Ribose 1-phosphate | cytosol | 2.4.2.15 | YP_006120763.1 or YP_006122775.1 | -
Guanine deaminase | Guanine + H+ + H2O -> Ammonium + Xanthine | cytosol | 3.5.4.3 | YP_006121177.1 | -
Xanthine dehydrogenase | H2O + NAD+ + Xanthine -> H+ + NADH + Urate | cytosol | 1.17.1.4 | YP_006121169.1 or (YP_006121160.1 and YP_006121161.1 and YP_006121162.1) | -
Xanthine phosphoribosyltransferase | 5-Phospho-alpha-D-ribose 1-diphosphate + Xanthine -> Diphosphate + Xanthosine 5'-phosphate | cytosol | 2.4.2.8 | YP_006118623.1 | -
5'-nucleotidase (XMP) | H2O + Xanthosine 5'-phosphate -> Phosphate + Xanthosine | cytosol | 3.1.3.5 | YP_006118818.1 or YP_006121037.1 | -
Xanthosine hydrolase | H2O + Xanthosine -> D-Ribose + Xanthine | cytosol | 3.2.2.1 | YP_006118394.1 | -
Guanine phosphoribosyltransferase | Guanine + 5-Phospho-alpha-D-ribose 1-diphosphate -> GMP + Diphosphate | cytosol | 2.4.2.8 | YP_006118496.1 or YP_006118623.1 | -
Guanylate kinase (GMP:ATP) | ATP + GMP <-> ADP + GDP | cytosol | 2.7.4.8 | YP_006121970.1 | -
5'-nucleotidase (GMP) | GMP + H2O -> Guanosine + Phosphate | cytosol | 3.1.3.5 | YP_006118818.1 or YP_006121037.1 | -
Guanosine kinase | ATP + Guanosine -> ADP + GMP + H+ | cytosol | 2.7.1.73 | YP_006118815.1 | -
Pyrimidine-nucleoside phosphorylase (uracil) | Phosphate + Uridine <-> Alpha-D-Ribose 1-phosphate + Uracil | cytosol | 2.4.2.3 | YP_006122162.1 | -
Dihydrouracil dehydrogenase (NAD) | 5,6-dihydrouracil + NAD+ <-> H+ + NADH + Uracil | cytosol | 1.3.1.1 | YP_006120528.1 and YP_006120529.1 | -
Pyrimidine oxygenase | H+ + NADH + O2 + Uracil -> NAD+ + Ureidoacrylate peracid | cytosol | - | YP_006119337.1 and YP_006119342.1 | -
Peroxyureidoacrylate hydrolase | H2O + Ureidoacrylate peracid -> Carbamate + H+ + Peroxyaminoacrylate | cytosol | 3.5.1.110 | YP_006119341.1 | -
Carbamate deaminase | Carbamate + 2 H+ -> CO2 + Ammonium | cytosol | 4.2.1.104 | none (spontaneous) | -
Peroxyaminoacrylate reductase | NADH + Peroxyaminoacrylate -> 3-Aminoacrylate + H2O + NAD+ | cytosol | - | YP_006119340.1 | -
3-aminoacrylate hydrolase | 3-Aminoacrylate + H+ + H2O -> Malonate semialdehyde + Ammonium | cytosol | 3.5.1.- | YP_006119339.1 | -
Malonic semialdehyde reductase | H+ + Malonate semialdehyde + NADPH -> 3-Hydroxypropanoate + NADP+ | cytosol | 1.1.1.298 | YP_006119338.1 or YP_006119883.1 | -
Uracil phosphoribosyltransferase | 5-Phospho-alpha-D-ribose 1-diphosphate + Uracil -> Diphosphate + UMP | cytosol | 2.4.2.9 | YP_006120832.1 | -
5'-nucleotidase (UMP) | H2O + UMP -> Phosphate + Uridine | cytosol | 3.1.3.5 | YP_006118818.1 or YP_006121037.1 or YP_006122126.1 or YP_006122763.1 | -
Uridine kinase (GTP:Uridine) | GTP + Uridine -> GDP + H+ + UMP | cytosol | 2.7.1.48 | YP_006120450.1 | -
UMP kinase | ATP + UMP <-> ADP + UDP | cytosol | 2.7.4.4 | YP_006118540.1 or YP_006119191.1 | -
Insosine kinase | ATP + Inosine -> ADP + H+ + IMP | cytosol | 2.7.1.73 | YP_006118815.1 | -
Ap4A synthetase | 2 ATP + H+ -> P1,P4-Bis(5'-adenosyl) tetraphosphate + Diphosphate | cytosol | 2.7.7 | YP_006121184.1 or YP_006122485.1 | -
Ap4A hydrolase | P1,P4-Bis(5'-adenosyl) tetraphosphate + H2O -> 2 ADP + 2 H+ | cytosol | 3.6.1.41 | YP_006118418.1 or YP_006120197.1 or YP_006121025.1 | -
ATP amine hydrolysis (spontaneous) | ATP + H+ + H2O -> ITP + Ammonium | cytosol | 3.5.4.18 | none (spontaneous) | -
Adentylate kinase (ITP) | AMP + ITP <-> ADP + IDP | cytosol | - | YP_006118812.1 | -
Nucleoside-triphosphatase (ITP) | H2O + ITP -> H+ + IDP + Phosphate | cytosol | 3.6.1.5 | YP_006122574.1 or YP_006122787.1 | -
Nucleoside triphosphate pyrophosphorylase (itp) | H2O + ITP -> H+ + IMP + Diphosphate | cytosol | 3.6.1.8 | YP_006121246.1 | -
Cytosine deaminase | Cytosine + H+ + H2O -> Ammonium + Uracil | cytosol | 3.5.4.1 | YP_006118683.1 or YP_006118694.1 or YP_006120891.1 | -
Cytidylate kinase (CMP) | ATP + CMP <-> ADP + CDP | cytosol | 2.7.4.25 | YP_006119191.1 | -
Nucleoside-diphosphate kinase (ATP:CDP) | ATP + CDP <-> ADP + CTP | cytosol | 2.7.4.6 | YP_006118812.1 or YP_006120856.1 | -
Nucleoside-triphosphatase (CTP) | CTP + H2O -> CDP + H+ + Phosphate | cytosol | 3.6.1.5 | YP_006122574.1 | -
Ribonucleoside-diphosphate reductase (CDP) | CDP + Reduced thioredoxin -> DCDP + H2O + Oxidized thioredoxin | cytosol | 1.17.4.1 | YP_006118835.1 or (YP_006120616.1 and YP_006120617.1) or (YP_006120971.1 and YP_006120972.1) or (YP_006118835.1 and YP_006120616.1 and YP_006120617.1) or (YP_006120616.1 and YP_006120617.1 and YP_006120915.1) or (YP_006120616.1 and YP_006120617.1 and YP_006122097.1) | -
Cytidylate kinase (dCMP) | ATP + DCMP <-> ADP + DCDP | cytosol | 2.7.4.25 | YP_006119191.1 | -
Nucleoside-diphosphate kinase (ATP:dCDP) | ATP + DCDP <-> ADP + DCTP | cytosol | 2.7.4.6 | YP_006118812.1 or YP_006120856.1 | -
DCTP deaminase | DCTP + H+ + H2O -> DUTP + Ammonium | cytosol | 3.5.4.13 | YP_006120449.1 | -
DUTP diphosphatase | DUTP + H2O -> DUMP + H+ + Diphosphate | cytosol | 3.6.1.23 | YP_006120633.1 or YP_006121962.1 | -
5'-nucleotidase (dUMP) | DUMP + H2O -> Deoxyuridine + Phosphate | cytosol | 3.1.3.89 | YP_006118818.1 or YP_006120670.1 or YP_006121037.1 or YP_006122126.1 or YP_006122763.1 | -
Deoxyuridine kinase (ATP:Deoxyuridine) | ATP + Deoxyuridine -> ADP + DUMP + H+ | cytosol | 2.7.1.21 | YP_006119633.1 | -
Thymidylate synthase | DUMP + 5,10-Methylenetetrahydrofolate -> 7,8-Dihydrofolate + DTMP | cytosol | 2.1.1.45 | YP_006121139.1 | -
DTMP kinase | ATP + DTMP <-> ADP + DTDP | cytosol | 2.7.4.9 | YP_006119421.1 | -
Nucleoside-diphosphate kinase (ATP:dTDP) | ATP + DTDP <-> ADP + DTTP | cytosol | 2.7.4.6 | YP_006118812.1 or YP_006120856.1 | -
Nucleoside triphosphate pyrophosphorylase (dttp) | DTTP + H2O -> DTMP + H+ + Diphosphate | cytosol | 3.6.1.19 | YP_006120633.1 or YP_006121069.1 | -
5'-nucleotidase (dTMP) | DTMP + H2O -> Phosphate + Thymidine | cytosol | 3.1.3.89 | YP_006118818.1 or YP_006120670.1 or YP_006121037.1 or YP_006122126.1 or YP_006122763.1 | -
Thymidine kinase (ATP:thymidine) | ATP + Thymidine -> ADP + DTMP + H+ | cytosol | 2.7.1.21 | YP_006119633.1 | -
Uridylate kinase (dUMP) | ATP + DUMP <-> ADP + DUDP | cytosol | 2.7.4.9 | YP_006118540.1 | -
Nucleoside-diphosphate kinase (ATP:dUDP) | ATP + DUDP <-> ADP + DUTP | cytosol | 2.7.4.6 | YP_006118812.1 or YP_006120856.1 | -
Nucleoside triphosphate pyrophosphorylase (dctp) | DCTP + H2O -> DCMP + H+ + Diphosphate | cytosol | 3.6.1.65 | YP_006120120.1 or YP_006120633.1 or YP_006121069.1 | -
5'-nucleotidase (dCMP) | DCMP + H2O -> Deoxycytidine + Phosphate | cytosol | 3.1.3.89 | YP_006118818.1 or YP_006120670.1 or YP_006121037.1 | -
Deoxycytidine deaminase | Deoxycytidine + H+ + H2O -> Deoxyuridine + Ammonium | cytosol | 3.5.4.5 | YP_006120522.1 | -
Ribonucleoside-diphosphate reductase (CDP) (glutaredoxin) | CDP + Glutaredoxin (reduced) -> DCDP + Glutaredoxin (oxidized) + H2O | cytosol | - | (YP_006119127.1 and YP_006120971.1 and YP_006120972.1) or (YP_006119387.1 and YP_006120971.1 and YP_006120972.1) or (YP_006120016.1 and YP_006120971.1 and YP_006120972.1) or (YP_006120971.1 and YP_006120972.1 and YP_006121935.1) | -
Nucleoside triphosphate pyrophosphorylase (ctp) | CTP + H2O -> CMP + H+ + Diphosphate | cytosol | 3.6.1.8 | YP_006120120.1 or YP_006121069.1 | -
Ribonucleoside triphosphate reductase  CTP | CTP + Reduced thioredoxin -> DCTP + H2O + Oxidized thioredoxin | cytosol | 1.17.4.2 | YP_006122652.1 | -
Ribonucleoside-triphosphate reductase (CTP) (flavodoxin) | CTP + Flavodoxin (reduced) - obsolete -> DCTP + H2O + Flavodoxin (oxidized) - obsolete | cytosol | - | (YP_006118983.1 and YP_006122652.1) or (YP_006121189.1 and YP_006122652.1) or (YP_006118983.1 and YP_006122260.1 and YP_006122651.1 and YP_006122652.1) or (YP_006121189.1 and YP_006122260.1 and YP_006122651.1 and YP_006122652.1) | -
Ribonucleoside-triphosphate reductase (CTP) (flavodoxin) | CTP + 2 Flavodoxin reduced + 2 H+ -> DCTP + 2 Flavodoxin semi oxidized + H2O | cytosol | - | (YP_006118983.1 and YP_006122652.1) or (YP_006121189.1 and YP_006122652.1) or (YP_006118983.1 and YP_006122260.1 and YP_006122651.1 and YP_006122652.1) or (YP_006121189.1 and YP_006122260.1 and YP_006122651.1 and YP_006122652.1) | -
Diguanylate cyclase | 2 GTP -> 2 Diphosphate + Cyclic diguanosine monophosphate | cytosol | - | YP_006118459.1 or YP_006118460.1 or YP_006118723.1 or YP_006119112.1 or YP_006119684.1 or YP_006119738.1 or YP_006119830.1 or YP_006119861.1 or YP_006119880.1 or YP_006120145.1 or YP_006120146.1 or YP_006120309.1 or YP_006120732.1 or YP_006120756.1 or YP_006121714.1 | -
GTP amine hydrolysis (spontaneous) | GTP + H+ + H2O -> Ammonium + XTP | cytosol | - | none (spontaneous) | -
Nucleoside triphosphate pyrophosphorylase (xtp) | H2O + XTP -> H+ + Diphosphate + Xanthosine 5'-phosphate | cytosol | 3.6.1.66 | YP_006121246.1 | -
Guanylate cyclase | GTP -> 3',5'-Cyclic GMP + Diphosphate | cytosol | 4.6.1.2 | - | -
3',5'-cyclic-nucleotide phosphodiesterase | 3',5'-Cyclic GMP + H2O -> GMP + H+ | cytosol | 3.1.4.35 | YP_006119829.1 or YP_006121363.1 or YP_006122408.1 | -
Linear diguanylate phosphodiesterase | H2O + 5-Phosphoguanylyl(3->5)guanosine -> 2 GMP + H+ | cytosol | - | - | -
Nucleoside-diphosphate kinase (ATP:GDP) | ATP + GDP <-> ADP + GTP | cytosol | 2.7.4.6 | YP_006118812.1 or YP_006120856.1 | -
Nucleoside-diphosphate kinase (ATP:UDP) | ATP + UDP <-> ADP + UTP | cytosol | 2.7.4.6 | YP_006118812.1 or YP_006120856.1 | -
Nucleoside triphosphate pyrophosphorylase (utp) | H2O + UTP -> H+ + Diphosphate + UMP | cytosol | 3.6.1.8 | YP_006121069.1 | -
Ribonucleoside triphosphate reductase  UTP | Reduced thioredoxin + UTP -> DUTP + H2O + Oxidized thioredoxin | cytosol | 1.17.4.2 | YP_006122652.1 | -
Ribonucleoside-triphosphate reductase (UTP) (flavodoxin) | UTP + Flavodoxin (reduced) - obsolete -> DUTP + H2O + Flavodoxin (oxidized) - obsolete | cytosol | - | (YP_006118983.1 and YP_006122652.1) or (YP_006121189.1 and YP_006122652.1) or (YP_006118983.1 and YP_006122260.1 and YP_006122651.1 and YP_006122652.1) or (YP_006121189.1 and YP_006122260.1 and YP_006122651.1 and YP_006122652.1) | -
Ribonucleoside-triphosphate reductase (UTP) (flavodoxin) | 2 Flavodoxin reduced + 2 H+ + UTP -> DUTP + 2 Flavodoxin semi oxidized + H2O | cytosol | - | (YP_006118983.1 and YP_006122652.1) or (YP_006121189.1 and YP_006122652.1) or (YP_006118983.1 and YP_006122260.1 and YP_006122651.1 and YP_006122652.1) or (YP_006121189.1 and YP_006122260.1 and YP_006122651.1 and YP_006122652.1) | -
Nicotinate-nucleotide adenylyltransferase | ATP + H+ + Nicotinate D-ribonucleotide <-> Deamino-NAD+ + Diphosphate | cytosol | 2.7.7.18 | YP_006118947.1 | -
5'-nucleotidase (XMP) | H2O + Xanthosine 5'-phosphate -> Phosphate + Xanthosine | periplasm | 3.1.3.5 | YP_006118818.1 or YP_006122402.1 | -
5'-nucleotidase (IMP) | H2O + IMP -> Inosine + Phosphate | periplasm | 3.1.3.5 | YP_006118818.1 or YP_006122402.1 | -
5'-nucleotidase (dIMP) (periplasm) | DIMP + H2O -> Deoxyinosine + Phosphate | periplasm | - | YP_006118818.1 or YP_006122402.1 | -
5'-nucleotidase (dUMP) | DUMP + H2O -> Deoxyuridine + Phosphate | periplasm | 3.1.3.89 | YP_006118818.1 or YP_006122402.1 | -
5'-nucleotidase (UMP) | H2O + UMP -> Phosphate + Uridine | periplasm | 3.1.3.5 | YP_006118818.1 or YP_006122402.1 | -
5'-nucleotidase (dCMP) | DCMP + H2O -> Deoxycytidine + Phosphate | periplasm | 3.1.3.89 | YP_006118818.1 or YP_006122402.1 | -
5'-nucleotidase (CMP) | CMP + H2O -> Cytidine + Phosphate | cytosol | 3.1.3.91 | YP_006118818.1 or YP_006121037.1 | -
Cytidine deaminase | Cytidine + H+ + H2O -> Ammonium + Uridine | cytosol | 3.5.4.5 | YP_006120522.1 | -
Cytidine kinase (GTP) | Cytidine + GTP -> CMP + GDP + H+ | cytosol | 2.7.1.48 | YP_006120450.1 | -
5'-nucleotidase (CMP) | CMP + H2O -> Cytidine + Phosphate | periplasm | 3.1.3.91 | YP_006118818.1 or YP_006122402.1 | -
5'-nucleotidase (dTMP) | DTMP + H2O -> Phosphate + Thymidine | periplasm | 3.1.3.89 | YP_006118818.1 or YP_006122402.1 | -
5'-nucleotidase (dAMP) | DAMP + H2O -> Deoxyadenosine + Phosphate | periplasm | 3.1.3.89 | YP_006118818.1 or YP_006122402.1 | -
5'-nucleotidase (AMP) | AMP + H2O -> Adenosine + Phosphate | cytosol | 3.1.3.5 | YP_006118818.1 or YP_006121037.1 | -
Adenosine deaminase | Adenosine + H+ + H2O -> Inosine + Ammonium | cytosol | 3.5.4.4 | YP_006119984.1 | -
Adenosine kinase | Adenosine + ATP -> ADP + AMP + H+ | cytosol | 2.7.1.74 | YP_006118812.1 | -
5'-nucleotidase (AMP) | AMP + H2O -> Adenosine + Phosphate | periplasm | 3.1.3.5 | YP_006118818.1 or YP_006122402.1 | -
5'-nucleotidase (dGMP) | DGMP + H2O -> Deoxyguanosine + Phosphate | periplasm | 3.1.3.89 | YP_006118818.1 or YP_006122402.1 | -
5'-nucleotidase (GMP) | GMP + H2O -> Guanosine + Phosphate | periplasm | 3.1.3.5 | YP_006118818.1 or YP_006122402.1 | -
Nucleoside-triphosphatase (GTP) | GTP + H2O -> GDP + H+ + Phosphate | cytosol | 3.6.5.6 | YP_006122574.1 | -
Nucleoside-triphosphatase (GTP) (periplasm) | GTP + H2O -> GDP + H+ + Phosphate | periplasm | 3.6.5.6 | YP_006119254.1 | -
Nucleoside triphosphate pyrophosphorylase (gtp) | GTP + H2O -> GMP + H+ + Diphosphate | cytosol | 3.6.1.8 | YP_006118466.1 or YP_006121069.1 | -
Nucleoside triphosphate pyrophosphorylase (atp) | ATP + H2O -> AMP + H+ + Diphosphate | cytosol | 3.6.1.8 | YP_006121069.1 | -
Nucleoside triphosphate tripolyhydrolase | GTP + H2O -> Guanosine + Inorganic triphosphate | cytosol | - | YP_006118531.1 | -
Ribonucleoside-diphosphate reductase (ADP) | ADP + Reduced thioredoxin -> DADP + H2O + Oxidized thioredoxin | cytosol | 1.17.4.1 | YP_006118835.1 or (YP_006120616.1 and YP_006120617.1) or (YP_006118835.1 and YP_006120616.1 and YP_006120617.1) or (YP_006120616.1 and YP_006120617.1 and YP_006120915.1) or (YP_006120616.1 and YP_006120617.1 and YP_006122097.1) | -
Deoxyadenylate kinase | ATP + DAMP <-> ADP + DADP | cytosol | 2.7.4.3 | YP_006118812.1 or YP_006121388.1 | -
Nucleoside-diphosphate kinase (ATP:dADP) | ATP + DADP <-> ADP + DATP | cytosol | 2.7.4.6 | YP_006118812.1 or YP_006120856.1 | -
DATP amine hydrolysis (spontaneous) | DATP + H+ + H2O -> DITP + Ammonium | cytosol | - | none (spontaneous) | -
Nucleoside triphosphate pyrophosphorylase (ditp) | DITP + H2O -> DIMP + H+ + Diphosphate | cytosol | 3.6.1.66 | YP_006121246.1 | -
5'-nucleotidase (dIMP) | DIMP + H2O -> Deoxyinosine + Phosphate | cytosol | - | YP_006120670.1 or YP_006121037.1 | -
Nucleoside triphosphate pyrophosphorylase (datp) | DATP + H2O -> DAMP + H+ + Diphosphate | cytosol | 3.6.1.19 | YP_006120226.1 or YP_006121069.1 | -
5'-nucleotidase (dAMP) | DAMP + H2O -> Deoxyadenosine + Phosphate | cytosol | 3.1.3.89 | YP_006118818.1 or YP_006120670.1 or YP_006121037.1 | -
Deoxyadenosine deaminase | Deoxyadenosine + H+ + H2O -> Deoxyinosine + Ammonium | cytosol | 3.5.4.4 | YP_006119984.1 | -
Ribonucleoside-diphosphate reductase (ADP) (glutaredoxin) | ADP + Glutaredoxin (reduced) -> DADP + Glutaredoxin (oxidized) + H2O | cytosol | - | (YP_006119127.1 and YP_006120971.1 and YP_006120972.1) or (YP_006119387.1 and YP_006120971.1 and YP_006120972.1) or (YP_006120016.1 and YP_006120971.1 and YP_006120972.1) or (YP_006120971.1 and YP_006120972.1 and YP_006121935.1) | -
Ribonucleoside-diphosphate reductase (GDP) | GDP + Reduced thioredoxin -> DGDP + H2O + Oxidized thioredoxin | cytosol | 1.17.4.1 | YP_006118835.1 or (YP_006120616.1 and YP_006120617.1) or (YP_006118835.1 and YP_006120616.1 and YP_006120617.1) or (YP_006120616.1 and YP_006120617.1 and YP_006120915.1) or (YP_006120616.1 and YP_006120617.1 and YP_006122097.1) | -
Deoxyguanylate kinase (dGMP:ATP) | ATP + DGMP <-> ADP + DGDP | cytosol | 2.7.4.8 | YP_006121970.1 | -
Nucleoside-diphosphate kinase (ATP:dGDP) | ATP + DGDP <-> ADP + DGTP | cytosol | 2.7.4.6 | YP_006118812.1 or YP_006120856.1 | -
Nucleoside triphosphate pyrophosphorylase (dgtp) | DGTP + H2O -> DGMP + H+ + Diphosphate | cytosol | 3.6.1.19 | YP_006118466.1 or YP_006121069.1 | -
5'-nucleotidase (dGMP) | DGMP + H2O -> Deoxyguanosine + Phosphate | cytosol | 3.1.3.89 | YP_006118818.1 or YP_006120670.1 or YP_006121037.1 | -
Nucleoside triphosphate tripolyhydrolase | DGTP + H2O -> Deoxyguanosine + Inorganic triphosphate | cytosol | 3.1.5.1 | YP_006118531.1 | -
Ribonucleoside-diphosphate reductase (GDP) (glutaredoxin) | GDP + Glutaredoxin (reduced) -> DGDP + Glutaredoxin (oxidized) + H2O | cytosol | - | (YP_006119127.1 and YP_006120971.1 and YP_006120972.1) or (YP_006119387.1 and YP_006120971.1 and YP_006120972.1) or (YP_006120016.1 and YP_006120971.1 and YP_006120972.1) or (YP_006120971.1 and YP_006120972.1 and YP_006121935.1) | -
Ribonucleoside-diphosphate reductase (UDP) | Reduced thioredoxin + UDP -> DUDP + H2O + Oxidized thioredoxin | cytosol | 1.17.4.1 | YP_006118835.1 or (YP_006120616.1 and YP_006120617.1) or (YP_006118835.1 and YP_006120616.1 and YP_006120617.1) or (YP_006120616.1 and YP_006120617.1 and YP_006120915.1) or (YP_006120616.1 and YP_006120617.1 and YP_006122097.1) | -
Ribonucleoside-diphosphate reductase (UDP) (glutaredoxin) | Glutaredoxin (reduced) + UDP -> DUDP + Glutaredoxin (oxidized) + H2O | cytosol | - | (YP_006119127.1 and YP_006120971.1 and YP_006120972.1) or (YP_006119387.1 and YP_006120971.1 and YP_006120972.1) or (YP_006120016.1 and YP_006120971.1 and YP_006120972.1) or (YP_006120971.1 and YP_006120972.1 and YP_006121935.1) | -
Ribonucleoside triphosphate reductase  ATP | ATP + Reduced thioredoxin -> DATP + H2O + Oxidized thioredoxin | cytosol | 1.17.4.2 | YP_006122652.1 | -
Ribonucleoside-triphosphate reductase (ATP) (flavodoxin) | ATP + Flavodoxin (reduced) - obsolete -> DATP + H2O + Flavodoxin (oxidized) - obsolete | cytosol | - | (YP_006118983.1 and YP_006122652.1) or (YP_006121189.1 and YP_006122652.1) or (YP_006118983.1 and YP_006122260.1 and YP_006122651.1 and YP_006122652.1) or (YP_006121189.1 and YP_006122260.1 and YP_006122651.1 and YP_006122652.1) | -
Ribonucleoside-triphosphate reductase (ATP) (flavodoxin) | ATP + 2 Flavodoxin reduced + 2 H+ -> DATP + 2 Flavodoxin semi oxidized + H2O | cytosol | - | (YP_006118983.1 and YP_006122652.1) or (YP_006121189.1 and YP_006122652.1) or (YP_006118983.1 and YP_006122260.1 and YP_006122651.1 and YP_006122652.1) or (YP_006121189.1 and YP_006122260.1 and YP_006122651.1 and YP_006122652.1) | -
Ribonucleoside triphosphate reductase  GTP | GTP + Reduced thioredoxin -> DGTP + H2O + Oxidized thioredoxin | cytosol | 1.17.4.2 | YP_006122652.1 | -
Ribonucleoside-triphosphate reductase (GTP) (flavodoxin) | GTP + Flavodoxin (reduced) - obsolete -> DGTP + H2O + Flavodoxin (oxidized) - obsolete | cytosol | - | (YP_006118983.1 and YP_006122652.1) or (YP_006121189.1 and YP_006122652.1) or (YP_006118983.1 and YP_006122260.1 and YP_006122651.1 and YP_006122652.1) or (YP_006121189.1 and YP_006122260.1 and YP_006122651.1 and YP_006122652.1) | -
Ribonucleoside-triphosphate reductase (GTP) (flavodoxin) | 2 Flavodoxin reduced + GTP + 2 H+ -> DGTP + 2 Flavodoxin semi oxidized + H2O | cytosol | - | (YP_006118983.1 and YP_006122652.1) or (YP_006121189.1 and YP_006122652.1) or (YP_006118983.1 and YP_006122260.1 and YP_006122651.1 and YP_006122652.1) or (YP_006121189.1 and YP_006122260.1 and YP_006122651.1 and YP_006122652.1) | -

Genes: YP_006122631.1, YP_006119339.1, YP_006119984.1, YP_006121997.1, YP_006118812.1, YP_006122120.1, YP_006121365.1, YP_006121706.1, YP_006118807.1, YP_006120343.1, YP_006118418.1, YP_006120197.1, YP_006121025.1, YP_006121184.1, YP_006122485.1, YP_006118683.1, YP_006118694.1, YP_006120891.1, YP_006120522.1, YP_006120450.1, YP_006119191.1, YP_006121388.1, YP_006120449.1, YP_006121970.1, YP_006118459.1, YP_006118460.1, YP_006118723.1, YP_006119112.1, YP_006119684.1, YP_006119738.1, YP_006119830.1, YP_006119861.1, YP_006119880.1, YP_006120145.1, YP_006120146.1, YP_006120309.1, YP_006120732.1, YP_006120756.1, YP_006121714.1, YP_006119421.1, YP_006120528.1, YP_006120529.1, YP_006119633.1, YP_006122773.1, YP_006122775.1, YP_006120633.1, YP_006121962.1, YP_006118815.1, YP_006121177.1, YP_006118496.1, YP_006118623.1, YP_006121169.1, YP_006121160.1, YP_006121161.1, YP_006121162.1, YP_006118394.1, YP_006119338.1, YP_006119883.1, YP_006120856.1, YP_006118947.1, YP_006118818.1, YP_006120670.1, YP_006121037.1, YP_006122126.1, YP_006122763.1, YP_006122402.1, YP_006122574.1, YP_006122787.1, YP_006119254.1, YP_006118466.1, YP_006121069.1, YP_006121246.1, YP_006120120.1, YP_006120226.1, YP_006118531.1, YP_006119829.1, YP_006120557.1, YP_006121363.1, YP_006122408.1, YP_006119340.1, YP_006120763.1, YP_006122162.1, YP_006119337.1, YP_006119342.1, YP_006118835.1, YP_006120616.1, YP_006120617.1, YP_006120915.1, YP_006122097.1, YP_006119127.1, YP_006120971.1, YP_006120972.1, YP_006119387.1, YP_006120016.1, YP_006121935.1, YP_006122652.1, YP_006118983.1, YP_006121189.1, YP_006122260.1, YP_006122651.1, YP_006121139.1, YP_006118540.1, YP_006120832.1, YP_006119341.1